# Biosynthesis of nucleotide sugars - Marivirga arenosa
KEGG pathway marp01250
Organism: Marivirga arenosa (Prokaryotes > Bacteria > Bacteroidota > Marivirga)
Genes are placed on KEGG's reference pathway by orthology. The organism may not use every step.
Only part of this genome's gene assignments is listed here.
Class: Pathway map

ADP-LDmanHep biosynthesis, sedoheptulose-7P => ADP-LDmanHep (module M00064, complete in this genome)
Step 1: Sedoheptulose 7-phosphate <=> D-glycero-beta-D-manno-Heptose 7-phosphate (R05645, EC 5.3.1.28). Catalysed by D-sedoheptulose 7-phosphate isomerase: lpcA (QYS47_11025).
Step 2: D-glycero-beta-D-manno-Heptose 7-phosphate => D-glycero-beta-D-manno-Heptose 1,7-bisphosphate. Reaction R05646.
Step 3: D-glycero-beta-D-manno-Heptose 1,7-bisphosphate => D-glycero-beta-D-manno-Heptose 1-phosphate. Reaction R05647.
Step 4: D-glycero-beta-D-manno-Heptose 1-phosphate => ADP-D-glycero-beta-D-manno-heptose. ATP + D-glycero-beta-D-manno-Heptose 1-phosphate <=> Diphosphate + ADP-D-glycero-beta-D-manno-heptose (R05644, EC 2.7.7.70). Catalysed by D-glycero-beta-D-manno-heptose 1-phosphate adenylyltransferase: rfaE2 (QYS47_15585).
Step 5: ADP-D-glycero-beta-D-manno-heptose <=> ADP-L-glycero-beta-D-manno-heptose (R05176, EC 5.1.3.20). Catalysed by ADP-L-glycero-D-manno-heptose 6-epimerase: rfaD (QYS47_20370).

CMP-KDO biosynthesis, ribulose-5P => CMP-KDO (module M00063, complete in this genome)
Step 1: D-Ribulose 5-phosphate => D-Arabinose 5-phosphate. Reaction R01530.
Step 2: D-Arabinose 5-phosphate => 3-Deoxy-D-manno-octulosonate 8-phosphate. 3-Deoxy-D-manno-octulosonate 8-phosphate + Orthophosphate <=> Phosphoenolpyruvate + D-Arabinose 5-phosphate + H2O (R03254, EC 2.5.1.55). Catalysed by 2-dehydro-3-deoxyphosphooctonate aldolase (KDO 8-P synthase): kdsA (QYS47_31565).
Step 3: 3-Deoxy-D-manno-octulosonate 8-phosphate => 3-Deoxy-D-manno-octulosonate. Reaction R03350.
Step 4: 3-Deoxy-D-manno-octulosonate => CMP-3-deoxy-D-manno-octulosonate. CTP + 3-Deoxy-D-manno-octulosonate <=> Diphosphate + CMP-3-deoxy-D-manno-octulosonate (R03351, EC 2.7.7.38). Catalysed by 3-deoxy-manno-octulosonate cytidylyltransferase (CMP-KDO synthetase): kdsB (QYS47_18885).

UDP-MurNAc biosynthesis, Fru-6P => UDP-MurNAc (module M00995, partly present)
Step 1: D-Fructose 6-phosphate => D-Glucosamine 6-phosphate. L-Glutamine + D-Fructose 6-phosphate <=> L-Glutamate + D-Glucosamine 6-phosphate (R00768, EC 2.6.1.16). Catalysed by glutamine---fructose-6-phosphate transaminase (isomerizing): glmS (QYS47_15620).
Step 2: D-Glucosamine 6-phosphate => alpha-D-Glucosamine 1-phosphate. Reaction R02060.
Step 3: alpha-D-Glucosamine 1-phosphate => N-Acetyl-alpha-D-glucosamine 1-phosphate. Reaction R05332.
Step 4: N-Acetyl-alpha-D-glucosamine 1-phosphate => UDP-N-acetyl-alpha-D-glucosamine. Reaction R00416.
Step 5: UDP-N-acetyl-alpha-D-glucosamine => UDP-N-acetyl-3-(1-carboxyvinyl)-D-glucosamine. Phosphoenolpyruvate + UDP-N-acetyl-alpha-D-glucosamine <=> UDP-N-acetyl-3-(1-carboxyvinyl)-D-glucosamine + Orthophosphate (R00660, EC 2.5.1.7). Catalysed by UDP-N-acetylglucosamine 1-carboxyvinyltransferase: murA (QYS47_00440).
Step 6: UDP-N-acetyl-3-(1-carboxyvinyl)-D-glucosamine => UDP-N-acetylmuramate. UDP-N-acetylmuramate + NAD+ <=> UDP-N-acetyl-3-(1-carboxyvinyl)-D-glucosamine + NADH + H+ (R03191, EC 1.3.1.98). Catalysed by UDP-N-acetylmuramate dehydrogenase: murB (QYS47_23090). Alternatively: UDP-N-acetylmuramate + NADP+ <=> UDP-N-acetyl-3-(1-carboxyvinyl)-D-glucosamine + NADPH + H+ (R03192, EC 1.3.1.98). Catalysed by UDP-N-acetylmuramate dehydrogenase: murB.

UDP-GalNAcA biosynthesis, UDP-GlcNAc => UDP-GalNAcA (module M01036, partly present)
Step 1: UDP-N-acetyl-alpha-D-glucosamine => UDP-N-acetyl-2-amino-2-deoxy-D-glucuronate. UDP-N-acetyl-alpha-D-glucosamine + 2 NAD+ + H2O <=> UDP-N-acetyl-2-amino-2-deoxy-D-glucuronate + 2 NADH + 2 H+ (R00421, EC 1.1.1.136). Catalysed by UDP-N-acetyl-D-glucosamine/UDP-N-acetyl-D-galactosamine dehydrogenase: tviB (QYS47_15720).
Step 2: UDP-N-acetyl-2-amino-2-deoxy-D-glucuronate <=> UDP-N-acetyl-D-galactosaminuronic acid. Reaction R08706.
Step 3: From the substrate of step 1: UDP-N-acetyl-alpha-D-glucosamine <=> UDP-N-acetyl-D-galactosamine. Reaction R00418.
Step 4: UDP-N-acetyl-D-galactosamine => UDP-N-acetyl-D-galactosaminuronic acid. UDP-N-acetyl-D-galactosamine + 2 NAD+ + H2O <=> UDP-N-acetyl-D-galactosaminuronic acid + 2 NADH + 2 H+ (R06894, EC 1.1.1.-). Catalysed by UDP-N-acetyl-D-glucosamine/UDP-N-acetyl-D-galactosamine dehydrogenase: tviB.

Further reactions
UDP-2,3-diacetamido-2,3-dideoxy-alpha-D-glucuronate <=> UDP-2,3-diacetamido-2,3-dideoxy-alpha-D-mannuronate (R09600, EC 5.1.3.23). Catalysed by UDP-GlcNAc3NAcA epimerase: wecB (QYS47_34855).
D-Mannose 6-phosphate <=> D-Mannose 1-phosphate (R01818, EC 5.4.2.8). Catalysed by phosphomannomutase: glmM (QYS47_11125).
dTDP-4-oxo-6-deoxy-D-glucose <=> dTDP-4-dehydro-beta-L-rhamnose (R06514, EC 5.1.3.13). Catalysed by dTDP-4-dehydrorhamnose 3,5-epimerase: rfbC (QYS47_12115).
Sedoheptulose 7-phosphate <=> D-glycero-alpha-D-manno-Heptose 7-phosphate (R09769, EC 5.3.1.28). Catalysed by D-sedoheptulose 7-phosphate isomerase: lpcA.
alpha-D-Glucose => alpha-D-Glucose 6-phosphate. Polyphosphate + alpha-D-Glucose <=> Polyphosphate + alpha-D-Glucose 6-phosphate (R02189, EC 2.7.1.63). Catalysed by polyphosphate glucokinase: QYS47_34395.
2,4-Diacetamido-2,4,6-trideoxy-D-mannopyranose => N,N'-Diacetyllegionaminate. 2,4-Diacetamido-2,4,6-trideoxy-D-mannopyranose + Phosphoenolpyruvate + H2O <=> N,N'-Diacetyllegionaminate + Orthophosphate (R10304, EC 2.5.1.101). Catalysed by N,N'-diacetyllegionaminate synthase: neuB (QYS47_27760).
UDP-glucose <=> UDP-alpha-D-galactose (R00291, EC 5.1.3.2). Catalysed by UDP-glucose 4-epimerase: galE (QYS47_19195).
alpha-D-Glucose 6-phosphate <=> D-Fructose 6-phosphate (R13199, EC 5.3.1.9). Catalysed by glucose-6-phosphate isomerase: pgi (QYS47_33660).

Modules complete in this genome
CMP-KDO biosynthesis, ribulose-5P => CMP-KDO (M00063)
ADP-LDmanHep biosynthesis, sedoheptulose-7P => ADP-LDmanHep (M00064)
dTDP-L-Rha biosynthesis, Glc-1P => dTDP-L-Rha (M00793)
UDP-ManNAc3NAcA biosynthesis, UDP-GlcNAc => UDP-ManNAc3NAcA (M01035)
GDP-Man biosynthesis, Fru-6P => GDP-Man (M01000)
